Metabolic pathways - Pendulispora albinea (part 3 of 5)
KEGG pathway palj01100
Organism: Pendulispora albinea (Prokaryotes > Bacteria > Myxococcota > Pendulispora)
Genes are placed on KEGG's reference pathway by orthology. The organism may not use every step.
Only part of this genome's gene assignments is listed here.

[Histidine degradation, histidine => N-formiminoglutamate => glutamate (module M00045, partly present)]
Step 1: L-Histidine <=> Urocanate. L-Histidine <=> Urocanate + Ammonia (R01168, EC 4.3.1.3). Catalysed by histidine ammonia-lyase: hutH (LZC94_18880).
Step 2: Urocanate <=> 4-Imidazolone-5-propanoate. 4-Imidazolone-5-propanoate <=> Urocanate + H2O (R02914, EC 4.2.1.49). Catalysed by urocanate hydratase: hutU (LZC94_27510).
Step 3: 4-Imidazolone-5-propanoate <=> N-Formimino-L-glutamate. 4-Imidazolone-5-propanoate + H2O <=> N-Formimino-L-glutamate (R02288, EC 3.5.2.7). Catalysed by imidazolonepropionase: hutI (LZC94_17765).
Step 4: N-Formimino-L-glutamate <=> N-Formyl-L-glutamate. Reaction R02286.
Step 5: N-Formyl-L-glutamate <=> L-Glutamate. Reaction R00525.

[Pantothenate biosynthesis, valine/L-aspartate => pantothenate (module M00119, partly present)]
Step 1: L-Valine <=> 3-Methyl-2-oxobutanoic acid. L-Valine + 2-Oxoglutarate <=> 3-Methyl-2-oxobutanoic acid + L-Glutamate (R01214, EC 2.6.1.42). Catalysed by branched-chain amino acid aminotransferase: LZC94_29210.
Step 2: 3-Methyl-2-oxobutanoic acid <=> 2-Dehydropantoate. 5,10-Methylenetetrahydrofolate + 3-Methyl-2-oxobutanoic acid + H2O <=> Tetrahydrofolate + 2-Dehydropantoate (R01226, EC 2.1.2.11). Catalysed by 3-methyl-2-oxobutanoate hydroxymethyltransferase: panB (LZC94_20890).
Step 3: 2-Dehydropantoate <=> (R)-Pantoate. Reaction R02472.
Step 4: New starting compound: L-Aspartate <=> beta-Alanine. Reaction R00489.
Step 5: (R)-Pantoate + beta-Alanine <=> Pantothenate. ATP + (R)-Pantoate + beta-Alanine <=> AMP + Diphosphate + Pantothenate (R02473, EC 6.3.2.1). Catalysed by pantoate--beta-alanine ligase: panC (LZC94_16395).

[Assimilatory sulfate reduction, sulfate => H2S (module M00176, partly present)]
Step 1: Sulfate <=> Adenylyl sulfate. ATP + Sulfate <=> Diphosphate + Adenylyl sulfate (R00529, EC 2.7.7.4). Catalysed by bifunctional enzyme CysN/CysC: LZC94_17725; sulfate adenylyltransferase subunit 1: cysN (LZC94_12135); sulfate adenylyltransferase subunit 2: cysD (LZC94_12140), cysD (LZC94_17720).
Step 2: Adenylyl sulfate <=> 3'-Phosphoadenylyl sulfate. ATP + Adenylyl sulfate <=> ADP + 3'-Phosphoadenylyl sulfate (R00509, EC 2.7.1.25). Catalysed by adenylylsulfate kinase: cysC (LZC94_33385); bifunctional enzyme CysN/CysC: LZC94_17725.
Step 3: 3'-Phosphoadenylyl sulfate <=> Sulfite. Thioredoxin + 3'-Phosphoadenylyl sulfate <=> Thioredoxin disulfide + Sulfite + Adenosine 3',5'-bisphosphate (R02021, EC 1.8.4.8). Catalysed by phosphoadenosine phosphosulfate reductase: LZC94_12145.
Step 4: Sulfite <=> Hydrogen sulfide. Reaction R00858 or R00859.

[Isoleucine biosynthesis, pyruvate => 2-oxobutanoate (module M00535, partly present)]
Step 1: Pyruvate <=> (R)-2-Methylmalate. Reaction R07399.
Step 2: (R)-2-Methylmalate <=> 2-Methylmaleate. (R)-2-Methylmalate <=> 2-Methylmaleate + H2O (R03896, EC 4.2.1.35). Catalysed by 3-isopropylmalate/(R)-2-methylmalate dehydratase large subunit: leuC; 3-isopropylmalate/(R)-2-methylmalate dehydratase small subunit: leuD.
Step 3: 2-Methylmaleate <=> D-erythro-3-Methylmalate. 2-Methylmaleate + H2O <=> D-erythro-3-Methylmalate (R03898, EC 4.2.1.35). Catalysed by 3-isopropylmalate/(R)-2-methylmalate dehydratase large subunit: leuC; 3-isopropylmalate/(R)-2-methylmalate dehydratase small subunit: leuD.
Step 4: D-erythro-3-Methylmalate <=> 2-Oxobutanoate. 2-Oxobutanoate + CO2 + NADH + H+ <=> D-erythro-3-Methylmalate + NAD+ (R00994, EC 1.1.1.85). Catalysed by 3-isopropylmalate dehydrogenase: leuB, LZC94_39235.

[Glycine cleavage system (module M00621, partly present)]
Step 1: Glycine + Lipoylprotein <=> [Protein]-S8-aminomethyldihydrolipoyllysine + CO2 (R03425, EC 1.4.4.2). Catalysed by glycine cleavage system P protein (glycine dehydrogenase): gcvP (LZC94_36330).
Step 2: [Protein]-S8-aminomethyldihydrolipoyllysine + Tetrahydrofolate <=> Dihydrolipoylprotein + 5,10-Methylenetetrahydrofolate + Ammonia. Reaction R04125.
Step 3: Dihydrolipoylprotein <=> Lipoylprotein. Dihydrolipoylprotein + NAD+ <=> Lipoylprotein + NADH + H+ (R03815, EC 1.8.1.4). Catalysed by dihydrolipoyl dehydrogenase: lpdA.
Step 4: From the substrate of step 2: Glycine + Tetrahydrofolate <=> Ammonia + 5,10-Methylenetetrahydrofolate. Glycine + Tetrahydrofolate + NAD+ <=> 5,10-Methylenetetrahydrofolate + Ammonia + CO2 + NADH + H+ (R01221, EC 1.4.1.27). Catalysed by glycine cleavage system P protein (glycine dehydrogenase): gcvP; dihydrolipoyl dehydrogenase: lpdA; glycine cleavage system H protein: gcvH (LZC94_36315).

[Menaquinone biosynthesis, futalosine pathway (module M00930, partly present)]
Step 1: Chorismate <=> 3-[(1-Carboxyvinyl)oxy]benzoate. Reaction R10666.
Step 2: 3-[(1-Carboxyvinyl)oxy]benzoate <=> 6-Amino-6-deoxyfutalosine. S-Adenosyl-L-methionine + 3-[(1-Carboxyvinyl)oxy]benzoate + H2O <=> 6-Amino-6-deoxyfutalosine + L-Methionine + HCO3- (R10667, EC 2.5.1.120). Catalysed by aminodeoxyfutalosine synthase: mqnE (LZC94_31140).
Step 3: 6-Amino-6-deoxyfutalosine <=> Futalosine. 6-Amino-6-deoxyfutalosine + H2O <=> Futalosine + Ammonia (R10695, EC 3.5.4.40). Catalysed by aminodeoxyfutalosine deaminase: LZC94_39830.
Step 4: Futalosine <=> Dehypoxanthine futalosine. Reaction R08587.
Step 5: Dehypoxanthine futalosine <=> Cyclic dehypoxanthine futalosine. Dehypoxanthine futalosine + S-Adenosyl-L-methionine <=> Cyclic dehypoxanthine futalosine + 5'-Deoxyadenosine + L-Methionine (R08588, EC 1.21.98.1). Catalysed by cyclic dehypoxanthinyl futalosine synthase: mqnC (LZC94_31135).
Step 6: Cyclic dehypoxanthine futalosine <=> 1,4-Dihydroxy-6-naphthoate. Reaction R08589.

[Serine biosynthesis, glycerate-3P => serine (module M00020, partly present)]
Step 1: 3-Phospho-D-glycerate <=> 3-Phosphonooxypyruvate. 3-Phospho-D-glycerate + NAD+ <=> 3-Phosphonooxypyruvate + NADH + H+ (R01513, EC 1.1.1.95). Catalysed by D-3-phosphoglycerate dehydrogenase / 2-oxoglutarate reductase: LZC94_16775.
Step 2: 3-Phosphonooxypyruvate <=> O-Phospho-L-serine. O-Phospho-L-serine + 2-Oxoglutarate <=> 3-Phosphonooxypyruvate + L-Glutamate (R04173, EC 2.6.1.52). Catalysed by phosphoserine aminotransferase: serC.
Step 3: O-Phospho-L-serine <=> L-Serine. Reaction R00582.

[Methionine degradation (module M00035, partly present)]
Step 1: L-Methionine <=> S-Adenosyl-L-methionine. Orthophosphate + Diphosphate + S-Adenosyl-L-methionine <=> ATP + L-Methionine + H2O (R00177, EC 2.5.1.6). Catalysed by S-adenosylmethionine synthetase: metK (LZC94_36275).
Step 2: S-Adenosyl-L-methionine <=> S-Adenosyl-L-homocysteine. Reaction R04858.
Step 3: S-Adenosyl-L-homocysteine <=> L-Homocysteine. S-Adenosyl-L-homocysteine + H2O <=> Adenosine + L-Homocysteine (R00192, EC 3.13.2.1). Catalysed by adenosylhomocysteinase: ahcY (LZC94_07050).
Step 4: L-Serine + L-Homocysteine <=> L-Cystathionine. Reaction R01290.

[Glutathione biosynthesis, glutamate => glutathione (module M00118, partly present)]
Step 1: L-Glutamate <=> gamma-L-Glutamyl-L-cysteine. ATP + L-Glutamate + L-Cysteine <=> ADP + Orthophosphate + gamma-L-Glutamyl-L-cysteine (R00894, EC 6.3.2.2). Catalysed by glutamate---cysteine ligase / carboxylate-amine ligase: LZC94_44990.
Step 2: gamma-L-Glutamyl-L-cysteine <=> Glutathione. ATP + gamma-L-Glutamyl-L-cysteine + Glycine <=> ADP + Orthophosphate + Glutathione (R00497, EC 6.3.2.3). Catalysed by glutathione synthase: gshB (LZC94_43070).

[Guanine ribonucleotide degradation, GMP => Urate (module M00959, partly present)]
Step 1: GMP <=> Guanosine. GMP + H2O <=> Guanosine + Orthophosphate (R01227, EC 3.1.3.5). Catalysed by 5'-nucleotidase: LZC94_17450; 5'/3'-nucleotidase: surE (LZC94_07155), surE (LZC94_32705).
Step 2: Guanosine <=> Guanine. Guanosine + Orthophosphate <=> Guanine + alpha-D-Ribose 1-phosphate (R02147, EC 2.4.2.1). Catalysed by purine-nucleoside phosphorylase: LZC94_48135.
Step 3: Guanine <=> Xanthine. Reaction R01676.
Step 4: Xanthine <=> Urate. Reaction R02103 or R02107.

[UDP-GalNAcA biosynthesis, UDP-GlcNAc => UDP-GalNAcA (module M01036, partly present)]
Step 1: UDP-N-acetyl-alpha-D-glucosamine <=> UDP-N-acetyl-2-amino-2-deoxy-D-glucuronate. Reaction R00421.
Step 2: UDP-N-acetyl-2-amino-2-deoxy-D-glucuronate <=> UDP-N-acetyl-D-galactosaminuronic acid (R08706, EC 5.1.3.45). Catalysed by UDP-N-acetylglucosamine/UDP-N-acetyl-alpha-D-glucosaminouronate 4-epimerase: LZC94_05570.
Step 3: From the substrate of step 1: UDP-N-acetyl-alpha-D-glucosamine <=> UDP-N-acetyl-D-galactosamine (R00418, EC 5.1.3.7). Catalysed by UDP-N-acetylglucosamine/UDP-N-acetyl-alpha-D-glucosaminouronate 4-epimerase: LZC94_05570.
Step 4: UDP-N-acetyl-D-galactosamine <=> UDP-N-acetyl-D-galactosaminuronic acid. Reaction R06894.

[Further reactions]
Acetoacetyl-[acp] <=> (3R)-3-Hydroxybutanoyl-[acyl-carrier protein]. (3R)-3-Hydroxybutanoyl-[acyl-carrier protein] + NADP+ <=> Acetoacetyl-[acp] + NADPH + H+ (R04533, EC 1.1.1.100). Catalysed by 3-oxoacyl-[acyl-carrier protein] reductase: LZC94_01135, LZC94_47075.
3-Oxohexanoyl-[acp] <=> (3R)-3-Hydroxyhexanoyl-[acyl-carrier protein]. (3R)-3-Hydroxyhexanoyl-[acyl-carrier protein] + NADP+ <=> 3-Oxohexanoyl-[acp] + NADPH + H+ (R04953, EC 1.1.1.100). Catalysed by 3-oxoacyl-[acyl-carrier protein] reductase: LZC94_01135, LZC94_47075.
3-Oxooctanoyl-[acp] <=> (3R)-3-Hydroxyoctanoyl-[acyl-carrier protein]. (3R)-3-Hydroxyoctanoyl-[acyl-carrier protein] + NADP+ <=> 3-Oxooctanoyl-[acp] + NADPH + H+ (R04536, EC 1.1.1.100). Catalysed by 3-oxoacyl-[acyl-carrier protein] reductase: LZC94_01135, LZC94_47075.
3-Oxodecanoyl-[acp] <=> (3R)-3-Hydroxydecanoyl-[acyl-carrier protein]. (3R)-3-Hydroxydecanoyl-[acyl-carrier protein] + NADP+ <=> 3-Oxodecanoyl-[acp] + NADPH (R04534, EC 1.1.1.100). Catalysed by 3-oxoacyl-[acyl-carrier protein] reductase: LZC94_01135, LZC94_47075.
3-Oxododecanoyl-[acp] <=> (3R)-3-Hydroxydodecanoyl-[acyl-carrier protein]. (3R)-3-Hydroxydodecanoyl-[acyl-carrier protein] + NADP+ <=> 3-Oxododecanoyl-[acp] + NADPH + H+ (R04964, EC 1.1.1.100). Catalysed by 3-oxoacyl-[acyl-carrier protein] reductase: LZC94_01135, LZC94_47075.
3-Oxotetradecanoyl-[acp] <=> (3R)-3-Hydroxytetradecanoyl-[acyl-carrier protein]. (3R)-3-Hydroxytetradecanoyl-[acyl-carrier protein] + NADP+ <=> 3-Oxotetradecanoyl-[acp] + NADPH + H+ (R04566, EC 1.1.1.100). Catalysed by 3-oxoacyl-[acyl-carrier protein] reductase: LZC94_01135, LZC94_47075.
3-Oxohexadecanoyl-[acp] <=> (3R)-3-Hydroxypalmitoyl-[acyl-carrier protein]. (3R)-3-Hydroxypalmitoyl-[acyl-carrier protein] + NADP+ <=> 3-Oxohexadecanoyl-[acp] + NADPH + H+ (R04543, EC 1.1.1.100). Catalysed by 3-oxoacyl-[acyl-carrier protein] reductase: LZC94_01135, LZC94_47075.
Acetyl-CoA <=> Malonyl-CoA. ATP + Acetyl-CoA + HCO3- <=> ADP + Orthophosphate + Malonyl-CoA (R00742, EC 6.4.1.2). Catalysed by acetyl-CoA carboxylase, biotin carboxylase subunit: accC (LZC94_26700); acetyl-CoA carboxylase carboxyl transferase subunit beta: accD (LZC94_07095); acetyl-CoA carboxylase biotin carboxyl carrier protein: LZC94_18700.
3-Hydroxypropionyl-CoA <=> Propenoyl-CoA. 3-Hydroxypropionyl-CoA <=> Propenoyl-CoA + H2O (R03045, EC 4.2.1.17). Catalysed by 3-hydroxyacyl-CoA dehydrogenase / enoyl-CoA hydratase / 3-hydroxybutyryl-CoA epimerase: fadJ.
Propanoyl-CoA <=> (S)-Methylmalonyl-CoA. ATP + Propanoyl-CoA + HCO3- <=> ADP + Orthophosphate + (S)-Methylmalonyl-CoA (R01859, EC 6.4.1.3). Catalysed by propionyl-CoA carboxylase beta subunit: LZC94_43315.
Malonyl-CoA <=> 3,5,7,9,11,13,15-Heptaoxo-hexadecanoyl-[acp]. 8 Malonyl-CoA + Acyl-carrier protein <=> 3,5,7,9,11,13,15-Heptaoxo-hexadecanoyl-[acp] + 8 CO2 + 8 CoA (R09258, EC 2.3.1.-). Catalysed by minimal PKS ketosynthase (KS/KS alpha): LZC94_46815; minimal PKS chain-length factor (CLF/KS beta): LZC94_46820; minimal PKS acyl carrier protein: LZC94_43970, LZC94_46825.
3,5,7,9,11,13,15-Heptaoxo-hexadecanoyl-[acp] <=> 7,9,12-Octaketide intermediate 1 (R09259). Catalysed by minimal PKS ketosynthase (KS/KS alpha): LZC94_46815; minimal PKS chain-length factor (CLF/KS beta): LZC94_46820; minimal PKS acyl carrier protein: LZC94_43970, LZC94_46825.
7,9,12-Octaketide intermediate 1 <=> 7,9,12-Octaketide intermediate 2. 7,9,12-Octaketide intermediate 1 + NADPH + H+ <=> 7,9,12-Octaketide intermediate 2 + NADP+ (R09262, EC 1.1.1.-). Catalysed by ketoreductase: fabG (LZC94_46830).
Malonamoyl-[acyl-carrier protein] + Malonyl-CoA <=> 18-Carbamoyl-3,5,7,9,11,13,15,17-octaoxooctadecanoyl-[acp]. Malonamoyl-[acyl-carrier protein] + 8 Malonyl-CoA <=> 18-Carbamoyl-3,5,7,9,11,13,15,17-octaoxooctadecanoyl-[acp] + 8 CO2 + 8 CoA (R11516, EC 2.3.1.260). Catalysed by minimal PKS ketosynthase (KS/KS alpha): LZC94_46815; minimal PKS chain-length factor (CLF/KS beta): LZC94_46820; minimal PKS acyl carrier protein: LZC94_43970, LZC94_46825.
18-Carbamoyl-3,5,7,9,11,13,15,17-octaoxooctadecanoyl-[acp] <=> C-9 Reduced nonaketamide. 18-Carbamoyl-3,5,7,9,11,13,15,17-octaoxooctadecanoyl-[acp] + NADPH + H+ <=> C-9 Reduced nonaketamide + NADP+ (R06642, EC 1.1.1.-). Catalysed by ketoreductase: fabG.
Malonyl-CoA <=> 3,5,7,9,11,13,15,17,19-Nonaoxo-eicosanoyl-[acp]. 10 Malonyl-CoA + Acyl-carrier protein <=> 3,5,7,9,11,13,15,17,19-Nonaoxo-eicosanoyl-[acp] + 10 CO2 + 10 CoA (R06643, EC 2.3.1.235, 2.3.1.-). Catalysed by minimal PKS ketosynthase (KS/KS alpha): LZC94_46815; minimal PKS chain-length factor (CLF/KS beta): LZC94_46820; minimal PKS acyl carrier protein: LZC94_43970, LZC94_46825.
7,9,12-Decaketide intermediate 1 <=> 7,9,12-Decaketide intermediate 2. 7,9,12-Decaketide intermediate 1 + NADPH + H+ <=> 7,9,12-Decaketide intermediate 2 + NADP+ (R09263, EC 1.1.1.-). Catalysed by ketoreductase: fabG.
3,5,7,9,11,13,15,17,19-Nonaoxo-eicosanoyl-[acp] <=> 7,12-Decaketide intermediate 1. 3,5,7,9,11,13,15,17,19-Nonaoxo-eicosanoyl-[acp] <=> 7,12-Decaketide intermediate 1 + H2O (R09268, EC 4.2.1.-). Catalysed by C7-C12 aromatase (ARO/CYC): LZC94_46835.
Malonyl-CoA + Acyl-carrier protein <=> Malonyl-[acyl-carrier protein]. Malonyl-CoA + Acyl-carrier protein <=> CoA + Malonyl-[acyl-carrier protein] (R01626, EC 2.3.1.39). Catalysed by [acyl-carrier-protein] S-malonyltransferase: fabD (LZC94_08640).
Crotonoyl-CoA <=> (2S)-Ethylmalonyl-CoA. (2S)-Ethylmalonyl-CoA + NADP+ <=> Crotonoyl-CoA + CO2 + NADPH + H+ (R09291, EC 1.3.1.85). Catalysed by crotonyl-CoA carboxylase/reductase: ccrA (LZC94_10625).
D-Fructose 1,6-bisphosphate <=> D-Fructose 6-phosphate. D-Fructose 1,6-bisphosphate + H2O <=> D-Fructose 6-phosphate + Orthophosphate (R00762, EC 3.1.3.11). Catalysed by fructose-1,6-bisphosphatase I: fbp (LZC94_42390).
7,8-Dihydroneopterin 3'-triphosphate <=> 7,8-Dihydroneopterin. 7,8-Dihydroneopterin 3'-triphosphate + 3 H2O <=> 7,8-Dihydroneopterin + 3 Orthophosphate (R04620, EC 3.1.3.1). Catalysed by alkaline phosphatase: LZC94_40295; alkaline phosphatase D: LZC94_19280.
6-(Hydroxymethyl)-7,8-dihydropterin <=> 6-Hydroxymethyl-7,8-dihydropterin diphosphate. ATP + 6-(Hydroxymethyl)-7,8-dihydropterin <=> AMP + 6-Hydroxymethyl-7,8-dihydropterin diphosphate (R03503, EC 2.7.6.3). Catalysed by 2-amino-4-hydroxy-6-hydroxymethyldihydropteridine diphosphokinase: folK (LZC94_05400).
6-(Hydroxymethyl)-7,8-dihydropterin <=> Dihydropteroate. 6-(Hydroxymethyl)-7,8-dihydropterin + 4-Aminobenzoate <=> Dihydropteroate + H2O (R03066, EC 2.5.1.15). Catalysed by dihydropteroate synthase: folP (LZC94_05950).
6-Hydroxymethyl-7,8-dihydropterin diphosphate <=> Dihydropteroate. 6-Hydroxymethyl-7,8-dihydropterin diphosphate + 4-Aminobenzoate <=> Diphosphate + Dihydropteroate (R03067, EC 2.5.1.15). Catalysed by dihydropteroate synthase: folP.
Dihydropteroate <=> Dihydrofolate. ATP + Dihydropteroate + L-Glutamate <=> ADP + Orthophosphate + Dihydrofolate (R02237, EC 6.3.2.12, 6.3.2.17). Catalysed by dihydrofolate synthase / folylpolyglutamate synthase: LZC94_07090.
S-Methyl-5-thio-D-ribose 1-phosphate <=> S-Methyl-5-thio-D-ribulose 1-phosphate (R04420, EC 5.3.1.23). Catalysed by methylthioribose-1-phosphate isomerase: mtnA (LZC94_27430).
S-Methyl-5-thio-D-ribulose 1-phosphate <=> 2,3-Diketo-5-methylthiopentyl-1-phosphate. S-Methyl-5-thio-D-ribulose 1-phosphate <=> 2,3-Diketo-5-methylthiopentyl-1-phosphate + H2O (R07392, EC 4.2.1.109). Catalysed by methylthioribulose-1-phosphate dehydratase: mtnB (LZC94_33090).
2,3-Diketo-5-methylthiopentyl-1-phosphate <=> 1,2-Dihydroxy-5-(methylthio)pent-1-en-3-one. 2,3-Diketo-5-methylthiopentyl-1-phosphate + H2O <=> 1,2-Dihydroxy-5-(methylthio)pent-1-en-3-one + Orthophosphate (R07395, EC 3.1.3.77). Catalysed by enolase-phosphatase E1: mtnC (LZC94_33080).
Cobalt-sirohydrochlorin <=> Cobalt-factor III. Cobalt-sirohydrochlorin + S-Adenosyl-L-methionine <=> Cobalt-factor III + S-Adenosyl-L-homocysteine (R05808, EC 2.1.1.151). Catalysed by precorrin-2/cobalt-factor-2 C20-methyltransferase: cobI.
Cobalt-factor III <=> Cobalt-precorrin 4. S-Adenosyl-L-methionine + Cobalt-factor III + Reduced acceptor <=> S-Adenosyl-L-homocysteine + Cobalt-precorrin 4 + Acceptor (R11580, EC 2.1.1.272). Catalysed by precorrin-3B C17-methyltransferase / cobalt-factor III methyltransferase: cobJ.
Cobalt-precorrin 4 <=> Cobalt-precorrin 5A. Cobalt-precorrin 4 + S-Adenosyl-L-methionine <=> Cobalt-precorrin 5A + S-Adenosyl-L-homocysteine (R05810, EC 2.1.1.271). Catalysed by precorrin-4/cobalt-precorrin-4 C11-methyltransferase: cobM.
Cobalt-dihydro-precorrin 6 <=> Cobalt-precorrin 7. Cobalt-dihydro-precorrin 6 + S-Adenosyl-L-methionine <=> Cobalt-precorrin 7 + S-Adenosyl-L-homocysteine + CO2 (R07774, EC 2.1.1.196). Catalysed by precorrin-6B C5,15-methyltransferase / cobalt-precorrin-6B C5,C15-methyltransferase: cbiE.
Cobalt-precorrin 7 <=> Cobalt-precorrin 8. Cobalt-precorrin 7 + S-Adenosyl-L-methionine <=> Cobalt-precorrin 8 + S-Adenosyl-L-homocysteine (R07775, EC 2.1.1.289). Catalysed by precorrin-6B C5,15-methyltransferase / cobalt-precorrin-6B C5,C15-methyltransferase: cbiE.
Cobalt-precorrin 8 <=> Cobyrinate (R05814, EC 5.4.99.60). Catalysed by precorrin-8X/cobalt-precorrin-8 methylmutase: LZC94_47485.
Pyruvate <=> (S)-2-Acetolactate. (S)-2-Acetolactate + CO2 <=> 2 Pyruvate (R00226, EC 2.2.1.6). Catalysed by acetolactate synthase I/II/III large subunit: LZC94_21905; acetolactate synthase I/III small subunit: ilvN.
5-Aminopentanoate <=> 5-Oxopentanoate. 5-Aminopentanoate + 2-Oxoglutarate <=> 5-Oxopentanoate + L-Glutamate (R02274, EC 2.6.1.48). Catalysed by 4-aminobutyrate aminotransferase / (S)-3-amino-2-methylpropionate transaminase / 5-aminovalerate transaminase: LZC94_43030.
Isochorismate <=> 2-Succinyl-5-enolpyruvyl-6-hydroxy-3-cyclohexene-1-carboxylate. Isochorismate + 2-Oxoglutarate <=> 2-Succinyl-5-enolpyruvyl-6-hydroxy-3-cyclohexene-1-carboxylate + CO2 (R08165, EC 2.2.1.9). Catalysed by 2-succinyl-5-enolpyruvyl-6-hydroxy-3-cyclohexene-1-carboxylate synthase: menD (LZC94_30610).
(1R,6R)-6-Hydroxy-2-succinylcyclohexa-2,4-diene-1-carboxylate <=> 2-Succinylbenzoate. 2-Succinylbenzoate + H2O <=> (1R,6R)-6-Hydroxy-2-succinylcyclohexa-2,4-diene-1-carboxylate (R04031, EC 4.2.1.113). Catalysed by o-succinylbenzoate synthase: menC (LZC94_30600).
1,4-Dihydroxy-2-naphthoyl-CoA <=> 1,4-Dihydroxy-2-naphthoate. 1,4-Dihydroxy-2-naphthoyl-CoA + H2O <=> 1,4-Dihydroxy-2-naphthoate + CoA (R07262, EC 3.1.2.28). Catalysed by 1,4-dihydroxy-2-naphthoyl-CoA hydrolase: LZC94_09405.
UDP-N-acetyl-alpha-D-glucosamine <=> UDP-3-O-(3-hydroxytetradecanoyl)-N-acetylglucosamine. (3R)-3-Hydroxytetradecanoyl-[acyl-carrier protein] + UDP-N-acetyl-alpha-D-glucosamine <=> Acyl-carrier protein + UDP-3-O-(3-hydroxytetradecanoyl)-N-acetylglucosamine (R04567, EC 2.3.1.129). Catalysed by UDP-N-acetylglucosamine acyltransferase: lpxA (LZC94_33680).
UDP-3-O-(3-hydroxytetradecanoyl)-D-glucosamine <=> UDP-2,3-bis(3-hydroxytetradecanoyl)glucosamine. UDP-3-O-(3-hydroxytetradecanoyl)-D-glucosamine + (3R)-3-Hydroxytetradecanoyl-[acyl-carrier protein] <=> UDP-2,3-bis(3-hydroxytetradecanoyl)glucosamine + Acyl-carrier protein (R04550, EC 2.3.1.191). Catalysed by UDP-3-O-[3-hydroxymyristoyl] glucosamine N-acyltransferase: LZC94_33685.
UDP-2,3-bis(3-hydroxytetradecanoyl)glucosamine + Lipid X <=> Lipid A disaccharide. UDP-2,3-bis(3-hydroxytetradecanoyl)glucosamine + Lipid X <=> UDP + Lipid A disaccharide (R04606, EC 2.4.1.182). Catalysed by lipid-A-disaccharide synthase: lpxB (LZC94_22375).
3-Ketoglutaryl-[acp] methyl ester <=> 3-Hydroxyglutaryl-[acp] methyl ester. 3-Ketoglutaryl-[acp] methyl ester + NADPH + H+ <=> 3-Hydroxyglutaryl-[acp] methyl ester + NADP+ (R10116, EC 1.1.1.100). Catalysed by 3-oxoacyl-[acyl-carrier protein] reductase: LZC94_01135, LZC94_47075.
3-Ketopimeloyl-[acp] methyl ester <=> 3-Hydroxypimeloyl-[acp] methyl ester. 3-Ketopimeloyl-[acp] methyl ester + NADPH + H+ <=> 3-Hydroxypimeloyl-[acp] methyl ester + NADP+ (R10120, EC 1.1.1.100). Catalysed by 3-oxoacyl-[acyl-carrier protein] reductase: LZC94_01135, LZC94_47075.
Uridine <=> alpha-D-Ribose 1-phosphate. Uridine + Orthophosphate <=> Uracil + alpha-D-Ribose 1-phosphate (R01876, EC 2.4.2.2). Catalysed by pyrimidine-nucleoside phosphorylase: LZC94_36135.
D-Ribulose 1,5-bisphosphate <=> D-Ribulose 1-phosphate. D-Ribulose 1,5-bisphosphate + H2O <=> D-Ribulose 1-phosphate + Orthophosphate (R13090, EC 3.1.3.109). Catalysed by ribulose-1,5-bisphosphate 5-phosphatase: LZC94_26790.
GTP <=> 2,5-Diamino-6-(5-phospho-D-ribosylamino)pyrimidin-4(3H)-one. GTP + 4 H2O <=> Formate + 2,5-Diamino-6-(5-phospho-D-ribosylamino)pyrimidin-4(3H)-one + 2 Orthophosphate (R00425, EC 3.5.4.25). Catalysed by GTP cyclohydrolase II: ribA (LZC94_05905); 3,4-dihydroxy 2-butanone 4-phosphate synthase / GTP cyclohydrolase II: ribA (LZC94_01425), ribB (LZC94_09865).
2,5-Diamino-6-(5-phospho-D-ribosylamino)pyrimidin-4(3H)-one <=> 5-Amino-6-(5'-phosphoribosylamino)uracil. 2,5-Diamino-6-(5-phospho-D-ribosylamino)pyrimidin-4(3H)-one + H2O <=> 5-Amino-6-(5'-phosphoribosylamino)uracil + Ammonia (R03459, EC 3.5.4.26). Catalysed by diaminohydroxyphosphoribosylaminopyrimidine deaminase / 5-amino-6-(5-phosphoribosylamino)uracil reductase: ribD (LZC94_08610).
5-Amino-6-(5'-phosphoribosylamino)uracil <=> 5-Amino-6-(5'-phospho-D-ribitylamino)uracil. 5-Amino-6-(5'-phospho-D-ribitylamino)uracil + NADP+ <=> 5-Amino-6-(5'-phosphoribosylamino)uracil + NADPH + H+ (R03458, EC 1.1.1.193). Catalysed by diaminohydroxyphosphoribosylaminopyrimidine deaminase / 5-amino-6-(5-phosphoribosylamino)uracil reductase: ribD.
D-Ribulose 5-phosphate <=> L-3,4-Dihydroxybutan-2-one 4-phosphate. D-Ribulose 5-phosphate <=> L-3,4-Dihydroxybutan-2-one 4-phosphate + Formate (R07281, EC 4.1.99.12). Catalysed by 3,4-dihydroxy 2-butanone 4-phosphate synthase / GTP cyclohydrolase II: ribA, ribB.
5-Amino-6-(1-D-ribitylamino)uracil + L-3,4-Dihydroxybutan-2-one 4-phosphate <=> 6,7-Dimethyl-8-(D-ribityl)lumazine. 5-Amino-6-(1-D-ribitylamino)uracil + L-3,4-Dihydroxybutan-2-one 4-phosphate <=> 6,7-Dimethyl-8-(D-ribityl)lumazine + 2 H2O + Orthophosphate (R04457, EC 2.5.1.78). Catalysed by 6,7-dimethyl-8-ribityllumazine synthase: ribE (LZC94_09860).
Aminoimidazole ribotide <=> 4-Amino-2-methyl-5-(phosphooxymethyl)pyrimidine. Aminoimidazole ribotide + S-Adenosyl-L-methionine <=> 4-Amino-2-methyl-5-(phosphooxymethyl)pyrimidine + 5'-Deoxyadenosine + L-Methionine + Formate + CO (R03472, EC 4.1.99.17). Catalysed by phosphomethylpyrimidine synthase: thiC (LZC94_22430).
Thiamin monophosphate <=> Thiamin diphosphate. ATP + Thiamin monophosphate <=> ADP + Thiamin diphosphate (R00617, EC 2.7.4.16). Catalysed by thiamine-monophosphate kinase: thiL (LZC94_33480).
4-Hydroxybenzoate + all-trans-Polyprenyl diphosphate <=> 4-Hydroxy-3-polyprenylbenzoate. all-trans-Polyprenyl diphosphate + 4-Hydroxybenzoate <=> 4-Hydroxy-3-polyprenylbenzoate + Diphosphate (R05000, EC 2.5.1.39). Catalysed by 4-hydroxybenzoate polyprenyltransferase: ubiA (LZC94_31125).
2-Polyprenyl-6-hydroxyphenol <=> 2-Polyprenyl-6-methoxyphenol. 2-Polyprenyl-6-hydroxyphenol + S-Adenosyl-L-methionine <=> 2-Polyprenyl-6-methoxyphenol + S-Adenosyl-L-homocysteine (R08769, EC 2.1.1.222). Catalysed by 2-polyprenyl-6-hydroxyphenyl methylase / 3-demethylubiquinone-9 3-methyltransferase: ubiG (LZC94_37445).
3-Demethylubiquinol <=> Ubiquinol. S-Adenosyl-L-methionine + 3-Demethylubiquinol <=> S-Adenosyl-L-homocysteine + Ubiquinol (R12657, EC 2.1.1.64). Catalysed by 2-polyprenyl-6-hydroxyphenyl methylase / 3-demethylubiquinone-9 3-methyltransferase: ubiG.
D-Xylulose <=> D-Xylulose 5-phosphate. ATP + D-Xylulose <=> ADP + D-Xylulose 5-phosphate (R01639, EC 2.7.1.17). Catalysed by xylulokinase: xylB (LZC94_29225).
L-Homoserine <=> O-Succinyl-L-homoserine. Succinyl-CoA + L-Homoserine <=> CoA + O-Succinyl-L-homoserine (R01777, EC 2.3.1.46). Catalysed by homoserine O-acetyltransferase/O-succinyltransferase: LZC94_00800.
O-Succinyl-L-homoserine <=> L-Cystathionine. O-Succinyl-L-homoserine + L-Cysteine <=> L-Cystathionine + Succinate (R03260, EC 2.5.1.48). Catalysed by cystathionine gamma-synthase: LZC94_21570.
L-Homocysteine <=> L-Methionine. 5-Methyltetrahydrofolate + L-Homocysteine <=> Tetrahydrofolate + L-Methionine (R00946, EC 2.1.1.13). Catalysed by 5-methyltetrahydrofolate--homocysteine methyltransferase: metH (LZC94_01375).
p-Tolualdehyde <=> Toluate. p-Tolualdehyde + NADP+ + H2O <=> Toluate + NADPH + H+ (R05289, EC 1.2.1.28). Catalysed by benzaldehyde dehydrogenase (NAD): LZC94_17065.
2-Methylbenzaldehyde <=> o-Toluate. 2-Methylbenzaldehyde + NADP+ + H2O <=> o-Toluate + NADPH + H+ (R05663, EC 1.2.1.28). Catalysed by benzaldehyde dehydrogenase (NAD): LZC94_17065.
3-Methylbenzaldehyde <=> m-Methylbenzoate. 3-Methylbenzaldehyde + NADP+ + H2O <=> m-Methylbenzoate + NADPH + H+ (R05664, EC 1.2.1.28). Catalysed by benzaldehyde dehydrogenase (NAD): LZC94_17065.
5-Carboxy-2-pentenoyl-CoA <=> (3S)-3-Hydroxyadipyl-CoA. 5-Carboxy-2-pentenoyl-CoA + H2O <=> (3S)-3-Hydroxyadipyl-CoA (R06942, EC 4.2.1.17). Catalysed by 3-hydroxyacyl-CoA dehydrogenase / enoyl-CoA hydratase / 3-hydroxybutyryl-CoA epimerase: fadJ.
(3S)-3-Hydroxyadipyl-CoA <=> 3-Oxoadipyl-CoA. (3S)-3-Hydroxyadipyl-CoA + NAD+ <=> 3-Oxoadipyl-CoA + NADH + H+ (R06941, EC 1.1.1.35). Catalysed by 3-hydroxyacyl-CoA dehydrogenase / enoyl-CoA hydratase / 3-hydroxybutyryl-CoA epimerase: fadJ.
L-Leucine <=> 4-Methyl-2-oxopentanoate. L-Leucine + 2-Oxoglutarate <=> 4-Methyl-2-oxopentanoate + L-Glutamate (R01090, EC 2.6.1.42). Catalysed by branched-chain amino acid aminotransferase: LZC94_29210.
4-Methyl-2-oxopentanoate + Thiamin diphosphate <=> 3-Methyl-1-hydroxybutyl-ThPP + CO2 (R07601, EC 1.2.4.4). Catalysed by 2-oxoisovalerate dehydrogenase E1 component subunit beta: LZC94_16710.
3-Methyl-1-hydroxybutyl-ThPP + Enzyme N6-(lipoyl)lysine <=> [Dihydrolipoyllysine-residue (2-methylpropanoyl)transferase] S-(3-methylbutanoyl)dihydrolipoyllysine + Thiamin diphosphate (R07602, EC 1.2.4.4). Catalysed by 2-oxoisovalerate dehydrogenase E1 component subunit beta: LZC94_16710.
Anthraniloyl-CoA <=> 2-Methylquinolin-4-ol. Anthraniloyl-CoA + 2 Malonyl-CoA <=> 2-Methylquinolin-4-ol + 3 CO2 + 3 CoA (R12049, EC 2.3.1.-). Catalysed by acyl carrier protein: LZC94_16210.
Validoxylamine A 7'-phosphate <=> Validoxylamine A. Validoxylamine A 7'-phosphate + H2O <=> Validoxylamine A + Orthophosphate (R11240, EC 3.1.3.101). Catalysed by validoxylamine A 7'-phosphate phosphatase: LZC94_28510.
Indoleglycerol phosphate <=> Indole. Indoleglycerol phosphate <=> Indole + D-Glyceraldehyde 3-phosphate (R02340, EC 4.2.1.20). Catalysed by tryptophan synthase alpha chain: trpA (LZC94_23895).
Pantetheine 4'-phosphate <=> Dephospho-CoA. ATP + Pantetheine 4'-phosphate <=> Diphosphate + Dephospho-CoA (R03035, EC 2.7.7.3). Catalysed by pantetheine-phosphate adenylyltransferase: coaD (LZC94_48130).
7,8-Dihydroneopterin 3'-triphosphate <=> 6-Carboxy-5,6,7,8-tetrahydropterin. 7,8-Dihydroneopterin 3'-triphosphate + H2O <=> 6-Carboxy-5,6,7,8-tetrahydropterin + Acetaldehyde + Triphosphate (R09959, EC 4.1.2.50). Catalysed by 6-pyruvoyltetrahydropterin/6-carboxytetrahydropterin synthase: queD (LZC94_21995).
Acetate <=> Acetyl-CoA. ATP + Acetate + CoA <=> AMP + Diphosphate + Acetyl-CoA (R00235, EC 6.2.1.1). Catalysed by acetyl-CoA synthetase: LZC94_24985, acs (LZC94_32165).
10-Formyltetrahydrofolate <=> 5,10-Methenyltetrahydrofolate. 5,10-Methenyltetrahydrofolate + H2O <=> 10-Formyltetrahydrofolate + H+ (R01655, EC 3.5.4.9). Catalysed by methylenetetrahydrofolate dehydrogenase (NADP+) / methenyltetrahydrofolate cyclohydrolase: folD (LZC94_25840).
